One subsystem of bin_29_2_acIII (celawson87/reverseEcology), a genome-scale metabolic model of an organism or community that the file does not name: 9 reactions and 9 genes.
The model file names no subsystems; reactions are grouped by the subsystem or pathway that their identifiers have in BiGG, VMH, KEGG or MetaCyc, so a group may be only a fragment of its pathway.

1. (2S,3R)-3-Hydroxybutane-1,2,3-tricarboxylate hydro-lyase, EC 4.2.1.99
   Methylisocitrate <=> cis-2-Methylaconitate + H2O  (cytosol)
   Genes: bin_29_2_acIII_CDS_3782

2. 2-Hydroxybutane-1,2,3-tricarboxylate hydro-lyase, EC 4.2.1.79
   2-Methylcitrate <=> cis-2-Methylaconitate + H2O  (cytosol)
   Genes: bin_29_2_acIII_CDS_4605

3. Propinol adenylate:CoA ligase (AMP-forming), EC 6.2.1.1, 6.2.1.17
   CoA + Propionyladenylate => AMP + Propionyl-CoA  (cytosol)
   Genes: bin_29_2_acIII_CDS_2892 or bin_29_2_acIII_CDS_4603 or bin_29_2_acIII_CDS_4582

4. Propanoate:CoA ligase (ADP-forming), EC 6.2.1.13
   Propionate + ATP + CoA <=> Phosphate + ADP + Propionyl-CoA  (cytosol)
   Genes: unknown gene and (bin_29_2_acIII_CDS_2892 or bin_29_2_acIII_CDS_4603 or bin_29_2_acIII_CDS_4582)

5. acetyl-CoA:phosphate acetyltransferase, EC 2.3.1.-, 2.3.1.222, 2.3.1.8
   Propionyl-CoA + Phosphate + H+ <=> Propionyl phosphate + CoA  (cytosol)
   Genes: bin_29_2_acIII_CDS_4596

6. ATP:acetate phosphotransferase, EC 2.7.2.1, 2.7.2.15
   H+ + ATP + Propionate <=> ADP + Propionyl phosphate  (cytosol)
   Genes: bin_29_2_acIII_CDS_4595

7. 2-Methylcitrate oxaloacetate-lyase, EC 2.3.3.5, 4.1.3.31
   Oxaloacetate + Propionyl-CoA + H2O => H+ + 2-Methylcitrate + CoA  (cytosol)
   Genes: bin_29_2_acIII_CDS_4607

8. Propanoate:CoA ligase (AMP-forming), EC 6.2.1.1, 6.2.1.17
   PPi + Propionyladenylate => Propionate + H+ + ATP  (cytosol)
   Genes: bin_29_2_acIII_CDS_2892 or bin_29_2_acIII_CDS_4603 or bin_29_2_acIII_CDS_4582

9. (2S,3R)-3-Hydroxybutane-1,2,3-tricarboxylate pyruvate-lyase, EC 4.1.3.30
   Methylisocitrate <=> Pyruvate + Succinate  (cytosol)
   Genes: bin_29_2_acIII_CDS_4606

Subsystem: Propanoate metabolism